Acarbose and validamycin biosynthesis - Ralstonia solanacearum UY031
KEGG pathway rsy00525
Organism: Ralstonia solanacearum UY031 (Prokaryotes > Bacteria > Betaproteobacteria > Ralstonia)
Derived from the reference map by orthology, which does not show that the pathway is active here.
Class: Metabolism > Biosynthesis of other secondary metabolites

Reactions
D-Glucose 1-phosphate => dTDP-glucose. dTTP + D-Glucose 1-phosphate <=> Diphosphate + dTDP-glucose (R02328, EC 2.7.7.24). Catalysed by glucose-1-phosphate thymidylyltransferase: rmlA_1 (RSUY_09010).
dTDP-glucose => dTDP-4-oxo-6-deoxy-D-glucose. dTDP-glucose <=> dTDP-4-oxo-6-deoxy-D-glucose + H2O (R06513, EC 4.2.1.46). Catalysed by dTDP-glucose 4,6-dehydratase: rfbB (RSUY_08990).

Compounds on the reference map, across all species
D-Glucose 1-phosphate; dTDP-glucose; dTDP-4-amino-4,6-dideoxy-D-glucose; Acarbose; dTDP-4-oxo-6-deoxy-D-glucose; Validamycin A; 2-epi-5-epi-Valiolone; 2-epi-5-epi-Valiolone 7-phosphate; 5-epi-Valiolone 7-phosphate; 5-epi-Valiolone; 2-Keto-5-epi-valiolone; Valienone; Valienone 7-phosphate; Salbostatin; Cetoniacytone A; Validoxylamine A; alpha-D-Sedoheptulopyranose 7-phosphate; Acarbose 7IV-phosphate; 5-epi-Valiolol 7-phosphate; 1-epi-Valienol 7-phosphate; 1,7-Diphospho-1-epi-valienol; NDP-1-epi-valienol 7-phosphate; dTDP-acarviose-7-phosphate; 1-epi-Valienol 1-phosphate; NDP-1-epi-valienol; Salbostatin 6'-phosphate; Validamine 7-phosphate; Validone 7-phosphate; Validoxylamine A 7'-phosphate; 2-Amino-5-epi-valiolone; 2-Aminovalienone; Cetoniacytone B; Validamycin B; Valienol 1-phosphate; GDP-valienol; Valienol 7-phosphate

Related pathways
Pentose phosphate pathway; Amino sugar and nucleotide sugar metabolism
